1-butanol autotrophic biosynthesis (engineered) in Megasphaera elsdenii
Subsystem of Generated by homology with MetaCyc database (JunGeng/Microbiota-D3), a genome-scale metabolic model of Megasphaera elsdenii. It holds 4 reactions and 7 genes.

- 2-phospho-D-glycerate <-> 3-phospho-D-glycerate in the system. 2,3-bisphosphoglycerate-independent phosphoglycerate mutase;2,3-bisphosphoglycerate-dependent phosphoglycerate mutase;cofactor-independent phosphoglycerate mutase (EC 5.4.2.12), encoded by WP_022498228.1 or WP_054336210.1 or WP_054336272.1.
- ATP + 3-phospho-D-glycerate <-> ADP + 3-phospho-D-glyceroyl-phosphate in the system. phosphoglycerate kinase;3-phosphoglycerate kinase (EC 2.7.2.3), encoded by WP_054336211.1.
- 2-phospho-D-glycerate <-> phosphoenolpyruvate + H2O in the system. enolase;phosphoglycerate enolase;phosphopyruvate hydratase (EC 4.2.1.11), encoded by WP_054336014.1.
- ADP + phosphoenolpyruvate + H+ -> ATP + pyruvate in the system. pyruvate kinase (EC 2.7.1.40), encoded by WP_014016291.1 or WP_054336129.1.